D-Glutamine and D-glutamate metabolism in Pseudoflavonifractor capillosus ATCC 29799
Subsystem of 411467.62 (emmamglass/ProbioticsAndWomensHealth), a genome-scale metabolic model of Pseudoflavonifractor capillosus ATCC 29799. It holds 4 reactions and 4 genes.
The model file names no subsystems; reactions are grouped by the subsystem or pathway that their identifiers have in BiGG, VMH, KEGG or MetaCyc, so a group may be only a fragment of its pathway.
Identifiers like fpla:A4U99_05395 are KEGG genes, often of other species, which seem to stand in for this genome's matching genes.

1. UDP-N-acetylmuramate:L-alanine ligase (ADP-forming) (rxn02286_c), EC 6.3.2.8
   UDP-MurNAc + ATP + L-Alanine -> UDP-N-acetylmuramoyl-L-alanine + ADP + Phosphate + H+  (cytosol)
   Genes: fpla:A4U99_05395

2. UDP-N-acetylmuramoyl-L-alanine:D-glutamate ligase(ADP-forming) (rxn02008_c), EC 6.3.2.9
   D-Glutamate + UDP-N-acetylmuramoyl-L-alanine + ATP -> UDP-N-acetylmuramoyl-L-alanyl-D-glutamate + ADP + Phosphate + H+  (cytosol)
   Genes: fpla:A4U99_09440

3. Glutamate Racemase (rxn00193_c), EC 5.1.1.3
   L-Glutamate <-> D-Glutamate  (cytosol)
   Genes: fpla:A4U99_03435

4. D-Glutamine amidohydrolase (rxn01153_c), EC 3.5.1.2, 3.5.1.35, 3.5.1.38
   D-Glutamine + H2O -> NH3 + D-Glutamate  (cytosol)
   Genes: tai:Taci_0795